One subsystem of 133 (SBRG/bigg_models), a genome-scale metabolic model of an organism or community that the file does not name: 56 reactions and 43 genes.

reaction | equation | compartment | EC | gene rule | PMID
Core oligosaccharide lipid A transport via ABC system (periplasm) | core oligosaccharide lipid A [cytosol] + ATP [cytosol] + H2O [cytosol] => ADP [cytosol] + H+ [cytosol] + Phosphate [cytosol] + core oligosaccharide lipid A [periplasm] | several | - | ECH74115_1075 | -
Lipid A core kinase (periplasm) | Undecaprenyl diphosphate + core oligosaccharide lipid A => core oligosaccharide lipid A diphosphate + Undecaprenyl phosphate | periplasm | - | ECH74115_3312 | -
Core oligosaccharide lipid A diphosphate transport via ABC system (periplasm to extracellular) | core oligosaccharide lipid A diphosphate [periplasm] + ATP [cytosol] + H2O [cytosol] => ADP [cytosol] + H+ [cytosol] + core oligosaccharide lipid A diphosphate [extracellular] + Phosphate [cytosol] | several | - | ECH74115_4522 and ECH74115_4523 and ECH74115_4521 and ECH74115_5783 and ECH74115_5784 | -
Undecaprenyl phosphate transport (cytoplasm to periplasm) | Undecaprenyl phosphate [periplasm] => Undecaprenyl phosphate [cytosol] | several | - | - | -
Undecaprenyl phosphate-L-Ara4FN transferase | uridine 5''-diphospho-{beta}-4-deoxy-4-formamido-L-arabinose + Undecaprenyl phosphate => UDP + undecaprenyl phosphate-4-amino-4-formyl-L-arabinose | cytosol | - | ECH74115_3395 | -
Undecaprenyl phosphate-L-Ara4FN formylase | undecaprenyl phosphate-4-amino-4-formyl-L-arabinose + H2O => undecaprenyl phosphate-4-amino-4-deoxy-L-arabinose + Formate | cytosol | - | ECH74115_3397 | -
Transport (cytoplasm to periplasm) | undecaprenyl phosphate-4-amino-4-deoxy-L-arabinose [cytosol] => undecaprenyl phosphate-4-amino-4-deoxy-L-arabinose [periplasm] | several | - | ECH74115_3399 and ECH74115_3401 | -
LA4NTpp | core oligosaccharide lipid A + undecaprenyl phosphate-4-amino-4-deoxy-L-arabinose => 4-Amino-4-deoxy-L-arabinose modified core oligosaccharide lipid A + Undecaprenyl phosphate | periplasm | - | ECH74115_3398 | -
Arabinose modified core oligosaccharide lipid A transport via ABC system (periplasm to extracellular) | ATP [cytosol] + H2O [cytosol] + 4-Amino-4-deoxy-L-arabinose modified core oligosaccharide lipid A [periplasm] => Phosphate [cytosol] + ADP [cytosol] + 4-Amino-4-deoxy-L-arabinose modified core oligosaccharide lipid A [extracellular] + H+ [cytosol] | several | - | ECH74115_4522 and ECH74115_4523 and ECH74115_4521 and ECH74115_5783 and ECH74115_5784 | -
Core oligosaccharide lipid A transport via ABC system (periplasm to extracellular) | ATP [cytosol] + H2O [cytosol] + core oligosaccharide lipid A [periplasm] => ADP [cytosol] + H+ [cytosol] + Phosphate [cytosol] + core oligosaccharide lipid A [extracellular] | several | - | ECH74115_4522 and ECH74115_4523 and ECH74115_4521 and ECH74115_5783 and ECH74115_5784 | -
Core oligosaccharide lipid A:hexadecanoate transferase (n-C16:0) (extracellular membrane) | H+ + core oligosaccharide lipid A + Hexadecanoate (n-C16:0) => H2O + hepta-acylated core oligosaccharide lipid A (E. coli) | extracellular | - | ECH74115_0711 | -
Enterobacterial common antigen (x4) core oligosaccharide lipid A transport via ABC system (periplasm to extracellular) | ATP [cytosol] + (enterobacterial common antigen)x4 core oligosaccharide lipid A [periplasm] + H2O [cytosol] => ADP [cytosol] + (enterobacterial common antigen)x4 core oligosaccharide lipid A [extracellular] + Phosphate [cytosol] + H+ [cytosol] | several | - | ECH74115_4522 and ECH74115_4523 and ECH74115_4521 and ECH74115_5783 and ECH74115_5784 | -
Enterobacterial common antigen transferase (flippase, cytoplasm to periplasm) | Undecaprenyl-diphospho N-acetylglucosamine-N-acetylmannosaminuronate-N-acetamido-4,6-dideoxy-D-galactose [cytosol] => Undecaprenyl-diphospho N-acetylglucosamine-N-acetylmannosaminuronate-N-acetamido-4,6-dideoxy-D-galactose [periplasm] | several | - | ECH74115_5225 | -
Enterobacterial common antigen polymerase (periplasm) | 2 Undecaprenyl-diphospho N-acetylglucosamine-N-acetylmannosaminuronate-N-acetamido-4,6-dideoxy-D-galactose => Undecaprenyl diphosphate + (enterobacterial common antigen)x2 undecaprenyl-diphosphate + H+ | periplasm | - | ECH74115_5227 and ECH74115_5218 | -
Enterobacterial common antigen polymerase (periplasm) | Undecaprenyl-diphospho N-acetylglucosamine-N-acetylmannosaminuronate-N-acetamido-4,6-dideoxy-D-galactose + (enterobacterial common antigen)x2 undecaprenyl-diphosphate => Undecaprenyl diphosphate + H+ + (enterobacterial common antigen)x3 undecaprenyl-diphosphate | periplasm | - | ECH74115_5227 and ECH74115_5218 | -
Enterobacterial common antigen polymerase (periplasm) | Undecaprenyl-diphospho N-acetylglucosamine-N-acetylmannosaminuronate-N-acetamido-4,6-dideoxy-D-galactose + (enterobacterial common antigen)x3 undecaprenyl-diphosphate => (enterobacterial common antigen)x4 undecaprenyl-diphosphate + Undecaprenyl diphosphate + H+ | periplasm | - | ECH74115_5227 and ECH74115_5218 | -
Glucosyltransferase I (LPS core synthesis) | UDPglucose + inner core oligosaccharide lipid A (E coli) => H+ + UDP + glucosyl-inner core oligosaccharide lipid A | cytosol | - | ECH74115_5001 | -
KDO(2)-lipid IV A transport via ABC system (periplasm to extracellular) | ATP [cytosol] + KDO(2)-lipid IV(A) [periplasm] + H2O [cytosol] => ADP [cytosol] + KDO(2)-lipid IV(A) [extracellular] + Phosphate [cytosol] + H+ [cytosol] | several | - | ECH74115_4522 and ECH74115_4523 and ECH74115_4521 and ECH74115_5783 and ECH74115_5784 | -
3-deoxy -D-manno-octulosonic -acid 8-phosphate synthase | H2O + Phosphoenolpyruvate + D-Arabinose 5-phosphate => 3-Deoxy-D-manno-octulosonate 8-phosphate + Phosphate | cytosol | 2.5.1.55 | ECH74115_1696 | -
3-deoxy-manno-octulosonate-8-phosphatase | H2O + 3-Deoxy-D-manno-octulosonate 8-phosphate => Phosphate + 3-Deoxy-D-manno-2-octulosonate | cytosol | 3.1.3.45 | ECH74115_4520 | -
3-deoxy-manno-octulosonate cytidylyltransferase | CTP + 3-Deoxy-D-manno-2-octulosonate => CMP-3-deoxy-D-manno-octulosonate + Diphosphate | cytosol | 2.7.7.38 | ECH74115_1079 | -
3-deoxy-D-manno-octulosonic acid transferase | 2,3,2'3'-Tetrakis(beta-hydroxymyristoyl)-D-glucosaminyl-1,6-beta-D-glucosamine 1,4'-bisphosphate + CMP-3-deoxy-D-manno-octulosonate => H+ + KDO-lipid IV(A) + CMP | cytosol | 2.4.99.12 | ECH74115_5003 | -
3-deoxy-D-manno-octulosonic acid transferase | KDO-lipid IV(A) + CMP-3-deoxy-D-manno-octulosonate => CMP + KDO(2)-lipid IV(A) + H+ | cytosol | 2.4.99.13 | ECH74115_5003 | -
Endotoxin Synthesis (lauroyl transferase) | Dodecanoyl-ACP (n-C12:0ACP) + KDO(2)-lipid IV(A) => KDO(2)-lipid IV(A) with laurate + acyl carrier protein | cytosol | 2.3.1.241 | ECH74115_1433 | -
UDP-N-acetylglucosamine acyltransferase | UDP-N-acetyl-D-glucosamine + (R)-3-Hydroxytetradecanoyl-[acyl-carrier protein] <=> acyl carrier protein + UDP-3-O-(3-hydroxytetradecanoyl)-N-acetylglucosamine | cytosol | 2.3.1.129 | ECH74115_1473 and ECH74115_0191 | -
UDP-3-O-acetylglucosamine deacetylase | H2O + UDP-3-O-(3-hydroxytetradecanoyl)-N-acetylglucosamine => Acetate + UDP-3-O-(3-hydroxytetradecanoyl)-D-glucosamine | cytosol | 3.5.1.108 | ECH74115_0104 | -
UDP-3-O-(3-hydroxymyristoyl)glucosamine acyltransferase | UDP-3-O-(3-hydroxytetradecanoyl)-D-glucosamine + (R)-3-Hydroxytetradecanoyl-[acyl-carrier protein] => H+ + UDP-2,3-bis(3-hydroxytetradecanoyl)glucosamine + acyl carrier protein | cytosol | 2.3.1.191 | ECH74115_0189 | -
Lipid A disaccaride synthase | 2,3-Bis(3-hydroxytetradecanoyl)-beta-D-glucosaminyl 1-phosphate + UDP-2,3-bis(3-hydroxytetradecanoyl)glucosamine => H+ + UDP + Lipid A Disaccharide | cytosol | 2.4.1.182 | ECH74115_0192 | -
Tetraacyldisaccharide 4'kinase | ATP + Lipid A Disaccharide => ADP + 2,3,2'3'-Tetrakis(beta-hydroxymyristoyl)-D-glucosaminyl-1,6-beta-D-glucosamine 1,4'-bisphosphate + H+ | cytosol | 2.7.1.130 | ECH74115_1076 | -
UDP-sugar hydrolase | UDP-2,3-bis(3-hydroxytetradecanoyl)glucosamine + H2O => UMP + 2,3-Bis(3-hydroxytetradecanoyl)-beta-D-glucosaminyl 1-phosphate + 2 H+ | cytosol | 3.6.1.54 | ECH74115_0625 | -
Endotoxin Synthesis (myristoyl transferase) | KDO(2)-lipid IV(A) with laurate + Myristoyl-ACP (n-C14:0ACP) => KDO(2)-lipid (A) + acyl carrier protein | cytosol | 2.3.1.243 | ECH74115_2591 | -
Heptosyltransferase I (LPS core synthesis) | ADP-L-glycero-D-manno-heptose + KDO(2)-lipid (A) => ADP + H+ + heptosyl-kdo2-lipidA | cytosol | 2.4 | ECH74115_4994 | -
Heptosyltransferase II (LPS core synthesis) | ADP-L-glycero-D-manno-heptose + heptosyl-kdo2-lipidA => ADP + H+ + heptosyl-heptosyl-kdo2-lipidA | cytosol | 2 | ECH74115_4993 | -
LPS heptose kinase I (LPS core synthesis) | ATP + heptosyl-heptosyl-kdo2-lipidA => phospho-heptosyl-heptosyl-kdo2-lipidA + ADP + H+ | cytosol | - | ECH74115_5000 | -
Heptosyltransferase III (LPS core synthesis) | ADP-L-glycero-D-manno-heptose + phospho-heptosyl-heptosyl-kdo2-lipidA => ADP + H+ + heptosyl-phospho-heptosyl-heptosyl-kdo2-lipidA | cytosol | - | ECH74115_5002 | -
Lipid A transport via ABC system (periplasm) | ATP [cytosol] + KDO(2)-lipid (A) [cytosol] + H2O [cytosol] => ADP [cytosol] + H+ [cytosol] + KDO(2)-lipid (A) [periplasm] + Phosphate [cytosol] | several | - | ECH74115_1075 | -
Lipid A transport via ABC system (periplasm to extracellular) | ATP [cytosol] + KDO(2)-lipid (A) [periplasm] + H2O [cytosol] => Phosphate [cytosol] + ADP [cytosol] + KDO(2)-lipid (A) [extracellular] + H+ [cytosol] | several | - | ECH74115_4522 and ECH74115_4523 and ECH74115_4521 and ECH74115_5783 and ECH74115_5784 | -
Lipid A:hexadecanoate transferase (n-C16:0) (extracellular membrane) | H+ + KDO(2)-lipid (A) + Hexadecanoate (n-C16:0) => hepta-acylated KDO(2)-lipid (A) + H2O | extracellular | - | ECH74115_0711 | -
Phosphoethanolamine transferase (c-C16:1) | phosphatidylethanolamine (dihexadec-9enoyl, n-C16:1) + KDO(2)-lipid (A) => phosphoethanolamine KDO(2)-lipid (A) + 1,2-Diacyl-sn-glycerol (dihexadec-9-enoyl, n-C16:1) | periplasm | - | ECH74115_4916 | -
Phosphoethanolamine lipid A transport via ABC system (periplasm to extracellular) | ATP [cytosol] + phosphoethanolamine KDO(2)-lipid (A) [periplasm] + H2O [cytosol] => ADP [cytosol] + Phosphate [cytosol] + H+ [cytosol] + phosphoethanolamine KDO(2)-lipid (A) [extracellular] | several | - | ECH74115_4522 and ECH74115_4523 and ECH74115_4521 and ECH74115_5783 and ECH74115_5784 | -
Phosphoethanolamine transferase (c-C16:1) | KDO(2)-lipid (A) + phosphatidylethanolamine (dioctadec-11-enoyl, n-C18:1) => phosphoethanolamine KDO(2)-lipid (A) + 1,2-Diacyl-sn-glycerol (dioctadec-11-enoyl, n-C18:1) | periplasm | - | ECH74115_4916 | -
Endotoxin Synthesis (palmitoleoyl ACP) | KDO(2)-lipid IV(A) + cis-hexadec-9-enoyl-[acyl-carrier protein] (n-C16:1) => KDO(2)-lipid IV(A) with palmitoleoyl + acyl carrier protein | cytosol | - | ECH74115_3609 | -
Endotoxin Synthesis (myristoyl transferase) | KDO(2)-lipid IV(A) with palmitoleoyl + Myristoyl-ACP (n-C14:0ACP) => acyl carrier protein + cold adapted KDO(2)-lipid (A) | cytosol | - | ECH74115_2591 | -
Lipid (cold) A transport via ABC system (periplasm) | cold adapted KDO(2)-lipid (A) [cytosol] + H2O [cytosol] + ATP [cytosol] => ADP [cytosol] + cold adapted KDO(2)-lipid (A) [periplasm] + H+ [cytosol] + Phosphate [cytosol] | several | - | ECH74115_1075 | -
Cold lipid A transport via ABC system (periplasm to extracellular) | cold adapted KDO(2)-lipid (A) [periplasm] + ATP [cytosol] + H2O [cytosol] => Phosphate [cytosol] + ADP [cytosol] + cold adapted KDO(2)-lipid (A) [extracellular] + H+ [cytosol] | several | - | ECH74115_4522 and ECH74115_4523 and ECH74115_4521 and ECH74115_5783 and ECH74115_5784 | -
O16 antigen (x4) core oligosaccharide lipid A transport via ABC system (periplasm to extracellular) | ATP [cytosol] + (O16 antigen)x4 core oligosaccharide lipid A [periplasm] + H2O [cytosol] => Phosphate [cytosol] + ADP [cytosol] + H+ [cytosol] + (O16 antigen)x4 core oligosaccharide lipid A [extracellular] | several | - | ECH74115_4522 and ECH74115_4523 and ECH74115_4521 and ECH74115_5783 and ECH74115_5784 | -
Rhamanosyl-N-acetylglucosamyl-undecaprenyl diphosphate O-acetyltransferase (LPS O16 antigen biosynthesis) | Acetyl-CoA + rhamanosyl-N-acetylglucosamyl-undecaprenyl diphosphate => O-acetyl-rhamanosyl-N-acetylglucosamyl-undecaprenyl diphosphate + CoA | cytosol | - | wbbJ | -
Glucosyltransferase II (LPS O16 antigen biosynthesis) | UDPglucose + galactofuranosyl-glucosyl-O-acetyl-rhamanosyl-N-acetylglucosamyl-undecaprenyl diphosphate => O16 antigen undecaprenyl diphosphate + H+ + UDP | cytosol | - | - | -
Sedoheptulose 7-phosphate isomerase | Sedoheptulose 7-phosphate => D-Glycero-D-manno-heptose 7-phosphate | cytosol | 5.3.1.28 | ECH74115_0266 | -
D-glycero-D-manno-heptose 7-phosphate kinase | ATP + D-Glycero-D-manno-heptose 7-phosphate => D-Glycero-D-manno-heptose 1,7-bisphosphate + ADP + H+ | cytosol | - | ECH74115_4363 | -
D-glycero-D-manno-heptose 1,7-bisphosphate phosphatase | D-Glycero-D-manno-heptose 1,7-bisphosphate + H2O => Phosphate + D-Glycero-D-manno-heptose 1-phosphate | cytosol | - | ECH74115_0211 | -
D-glycero-D-manno-hepose 1-phosphate adenyltransferase | H+ + D-Glycero-D-manno-heptose 1-phosphate + ATP => Diphosphate + ADP-D-glycero-D-manno-heptose | cytosol | 2.7.7.70 | ECH74115_4363 | -
ADP-D-glycero-D-manno-heptose epimerase | ADP-D-glycero-D-manno-heptose => ADP-L-glycero-D-manno-heptose | cytosol | 5.1.3.20 | ECH74115_4992 | -
UDP-glucuronate C-4'' decarboxylase | UDP-D-glucuronate + NAD+ => NADH + UDP-4-keto-pyranose + CO2 | cytosol | 1.1.1.305 | ECH74115_3396 | -
UDP-4''-ketopentose:UDP-4-amino-4-deoxy-L-arabinose aminotransferase | UDP-4-keto-pyranose + L-Glutamate <=> 2-Oxoglutarate + uridine 5''-diphospho-{beta}-4-deoxy-4-amino-L-arabinose | cytosol | 2.6.1.87 | ECH74115_3394 | -
UDP-L-Ara4N formyltransferase | 10-Formyltetrahydrofolate + uridine 5''-diphospho-{beta}-4-deoxy-4-amino-L-arabinose => 5,6,7,8-Tetrahydrofolate + H+ + uridine 5''-diphospho-{beta}-4-deoxy-4-formamido-L-arabinose | cytosol | 2.1.2.13 | ECH74115_3396 | -

Subsystem: Lipopolysaccharide Biosynthesis / Recycling